One subsystem of Gut microbiome atlas model msp_1475, a genome-scale metabolic model of Bacteroidales bacterium M1 (metagenomic species pangenome msp_1475): 5 reactions.
The model file names no subsystems; reactions are grouped by the subsystem or pathway that their identifiers have in BiGG, VMH, KEGG or MetaCyc, so a group may be only a fragment of its pathway.

1. beta-D-Galactosyl-1,4-beta-D-glucosylceramide galactohydrolase, EC 3.2.1.23
   H2O + LacCer → beta D-Galactose + Glucocerebroside  (cytosol)

2. D-Glucosyl-N-acylsphingosine glucohydrolase, EC 3.2.1.45
   H2O + Glucocerebroside → D-Glucose + Ceramide  (cytosol)

3. Acylneuraminyl hydrolase, EC 3.2.1.18
   H2O + GM4 → Neu5Ac + Cerebroside  (cytosol)

4. beta-D-Galactosyl-1,4-beta-D-glucosylceramide galactohydrolase, EC 3.2.1.23
   H2O + LacCer → Galactose + Glucocerebroside  (cytosol)

5. Digalactosylceramide galactohydrolase, EC 3.2.1.22
   H2O + Digalactosylceramide → Galactose + Cerebroside  (cytosol)

Subsystem: Sphingolipid metabolism